Cardiolipin Biosynthesis CL(22:5(7Z,10Z,13Z,16Z,19Z)/22:6(4Z,7Z,10Z,13Z,16Z,19Z)/22:5(7Z,10Z,13Z,16Z,19Z)/16:1(9Z)) (SMP0287871)

Organism: Homo sapiens
Category: Metabolite Pathway / Metabolic

Description:
Cardiolipin (CL) is an important component of the inner mitochondrial membrane where it constitutes about 20% of the total lipid composition. It is essential for the optimal function of numerous enzymes that are involved in mitochondrial energy metabolism (Wikipedia). Cardiolipin biosynthesis occurs mainly in the mitochondria, but there also exists an alternative synthesis route for CDP-diacylglycerol that takes place in the endoplasmic reticulum. This second route may supplement this pathway. All membrane-localized enzymes are coloured dark green in the image. First, dihydroxyacetone phosphate (or glycerone phosphate) from glycolysis is used by the cytosolic enzyme glycerol-3-phosphate dehydrogenase [NAD(+)] to synthesize sn-glycerol 3-phosphate. Second, the mitochondrial outer membrane enzyme glycerol-3-phosphate acyltransferase esterifies an acyl-group to the sn-1 position of sn-glycerol 3-phosphate to form 1-acyl-sn-glycerol 3-phosphate (lysophosphatidic acid or LPA). Third, the enzyme 1-acyl-sn-glycerol-3-phosphate acyltransferase converts LPA into phosphatidic acid (PA or 1,2-diacyl-sn-glycerol 3-phosphate) by esterifying an acyl-group to the sn-2 position of the glycerol backbone. PA is then transferred to the inner mitochondrial membrane to continue cardiolipin synthesis. Fourth, magnesium-dependent phosphatidate cytidylyltransferase catalyzes the conversion of PA into CDP-diacylglycerol. Fifth, CDP-diacylglycerol--glycerol-3-phosphate 3-phosphatidyltransferase synthesizes phosphatidylglycerophosphate (PGP). Sixth, phosphatidylglycerophosphatase and protein-tyrosine phosphatase dephosphorylates PGP to form phosphatidylglycerol (PG). Last, cardiolipin synthase catalyzes the synthesis of cardiolipin by transferring a phosphatidyl group from a second CDP-diacylglycerol to PG. It requires a divalent metal cation cofactor.

Reactions among these elements:
1. Dihydroxyacetone phosphate + NADH => Glycerol 3-phosphate + NAD; catalysed by Glycerol-3-phosphate dehydrogenase [NAD(+)], cytoplasmic (GPD1)
2. Clupanodonoyl-CoA + Glycerol 3-phosphate => Coenzyme A + LysoPA(22:5(7Z,10Z,13Z,16Z,19Z)/0:0); catalysed by Glycerol-3-phosphate acyltransferase (GPAM)
3. LysoPA(22:5(7Z,10Z,13Z,16Z,19Z)/0:0) + Docosahexaenoyl-CoA => PA(22:5(7Z,10Z,13Z,16Z,19Z)/22:6(4Z,7Z,10Z,13Z,16Z,19Z)) + Coenzyme A; catalysed by 1-Acyl-sn-glycerol-3-phosphate acyltransferase epsilon (AGPAT5)
4. Cytidine triphosphate + PA(22:5(7Z,10Z,13Z,16Z,19Z)/22:6(4Z,7Z,10Z,13Z,16Z,19Z)) => Pyrophosphate + CDP-DG(22:5(7Z,10Z,13Z,16Z,19Z)/22:6(4Z,7Z,10Z,13Z,16Z,19Z)); catalysed by Phosphatidate cytidylyltransferase 2 (CDS2)
5. CDP-DG(22:5(7Z,10Z,13Z,16Z,19Z)/22:6(4Z,7Z,10Z,13Z,16Z,19Z)) + Glycerol 3-phosphate => PGP(22:5(7Z,10Z,13Z,16Z,19Z)/22:6(4Z,7Z,10Z,13Z,16Z,19Z)) + Cytidine monophosphate; catalysed by CDP-diacylglycerol--glycerol-3-phosphate 3-phosphatidyltransferase, mitochondrial (PGS1)

Proteins:
Glycerol-3-phosphate dehydrogenase [NAD(+)], cytoplasmic (GPD1, P21695); 1-Acyl-sn-glycerol-3-phosphate acyltransferase epsilon (AGPAT5, Q9NUQ2); Phosphatidate cytidylyltransferase 2 (CDS2, O95674); CDP-diacylglycerol--glycerol-3-phosphate 3-phosphatidyltransferase, mitochondrial (PGS1, Q32NB8); Phosphatidylglycerophosphatase and protein-tyrosine phosphatase 1 (PTPMT1, Q8WUK0); Cardiolipin synthase (CRLS1, Q9UJA2); Glycerol-3-phosphate acyltransferase

Genes in the diagram:
GPAM

Metabolites:
CDP-DG(22:5(7Z,10Z,13Z,16Z,19Z)/16:1(9Z)); CDP-DG(22:5(7Z,10Z,13Z,16Z,19Z)/22:6(4Z,7Z,10Z,13Z,16Z,19Z)); Clupanodonoyl-CoA; Coenzyme A; Cytidine monophosphate; Cytidine triphosphate; Dihydroxyacetone phosphate; Docosahexaenoyl-CoA; Glycerol 3-phosphate; Hydrogen Ion; LysoPA(22:5(7Z,10Z,13Z,16Z,19Z)/0:0); NAD; NADH; PA(22:5(7Z,10Z,13Z,16Z,19Z)/22:6(4Z,7Z,10Z,13Z,16Z,19Z)); PG(16:0/16:0); PGP(22:5(7Z,10Z,13Z,16Z,19Z)/22:6(4Z,7Z,10Z,13Z,16Z,19Z)); Phosphate; Pyrophosphate; Water

References:
PMID 16678169, PMID 21173190, PMID 22409430, PMID 18238778, PMID 16460752, PMID 24549054, PMID 7772607, PMID 14702039, PMID 17974005